Model Exported from COBRA Toolbox (FLAGlab/MetaPeNTACore): Transport
Organism: an organism or community that the file does not name
46 reactions.
The model file names no subsystems; reactions are grouped by the subsystem or pathway that their identifiers have in BiGG, VMH, KEGG or MetaCyc, so a group may be only a fragment of its pathway.

1. TransporteL-tyrosine exchange
   L-tyrosine [extracellular space] <=> L-tyrosine [cytosol]

2. Transportecholine exchange
   choline [extracellular space] <=> choline [cytosol]

3. Transporteoxygen exchange
   oxygen [extracellular space] <=> oxygen [cytosol]

4. TransporteL-asparagine exchange
   L-asparagine [extracellular space] <=> L-asparagine [cytosol]

5. Transportepalmitate exchange
   palmitate [extracellular space] <=> palmitate [cytosol]

6. Transportenitrate exchange
   nitrate [extracellular space] <=> nitrate [cytosol]

7. TransporteL-valine exchange
   L-valine [extracellular space] <=> L-valine [cytosol]

8. Transportebeta-D-fructofuranose exchange
   beta-D-fructofuranose [extracellular space] <=> beta-D-fructofuranose [cytosol]

9. TransporteL-aspartate exchange
   L-aspartate [extracellular space] <=> L-aspartate [cytosol]

10. TransporteH+ exchange
   H+ [extracellular space] <=> H+ [cytosol]

11. TransporteL-phenylalanine exchange
   L-phenylalanine [extracellular space] <=> L-phenylalanine [cytosol]

12. TransporteL-histidine exchange
   L-histidine [extracellular space] <=> L-histidine [cytosol]

13. Transporteoleate exchange
   oleate [extracellular space] <=> oleate [cytosol]

14. TransporteL-proline exchange
   L-proline [extracellular space] <=> L-proline [cytosol]

15. Transporte(S)-malate exchange
   (S)-malate [extracellular space] <=> (S)-malate [cytosol]

16. TransporteL-serine exchange
   L-serine [extracellular space] <=> L-serine [cytosol]

17. Transportesuccinate exchange
   succinate [extracellular space] <=> succinate [cytosol]

18. TransporteL-cysteine exchange
   L-cysteine [extracellular space] <=> L-cysteine [cytosol]

19. TransporteL-isoleucine exchange
   L-isoleucine [extracellular space] <=> L-isoleucine [cytosol]

20. Transporteglycine exchange
   glycine [extracellular space] <=> glycine [cytosol]

21. Transportesulfate exchange
   sulfate [extracellular space] <=> sulfate [cytosol]

22. TransporteFAD exchange
   FAD [extracellular space] <=> FAD [cytosol]

23. TransporteL-threonine exchange
   L-threonine [extracellular space] <=> L-threonine [cytosol]

24. Transportecitrate exchange
   citrate [extracellular space] <=> citrate [cytosol]

25. TransporteL-tryptophan exchange
   L-tryptophan [extracellular space] <=> L-tryptophan [cytosol]

26. TransporteL-glutamine exchange
   L-glutamine [extracellular space] <=> L-glutamine [cytosol]

27. TransporteL-methionine exchange
   L-methionine [extracellular space] <=> L-methionine [cytosol]

28. TransporteCO2 exchange
   CO2 [extracellular space] <=> CO2 [cytosol]

29. TransporteL-ascorbate exchange
   L-ascorbate [extracellular space] <=> L-ascorbate [cytosol]

30. Transportesucrose exchange
   sucrose [extracellular space] <=> sucrose [cytosol]

31. Transportelinoleate exchange
   linoleate [extracellular space] <=> linoleate [cytosol]

32. TransporteL-lysine exchange
   L-lysine [extracellular space] <=> L-lysine [cytosol]

33. Transportepyridoxal 5'-phosphate exchange
   pyridoxal 5'-phosphate [extracellular space] <=> pyridoxal 5'-phosphate [cytosol]

34. Transportebeta-D-glucopyranose exchange
   beta-D-glucopyranose [extracellular space] <=> beta-D-glucopyranose [cytosol]

35. TransporteL-glutamate exchange
   L-glutamate [extracellular space] <=> L-glutamate [cytosol]

36. TransporteH2O exchange
   H2O [extracellular space] <=> H2O [cytosol]

37. Transporte5,6,7,8-tetrahydrofolate exchange
   5,6,7,8-tetrahydrofolate [extracellular space] <=> 5,6,7,8-tetrahydrofolate [cytosol]

38. TransporteS-adenosyl-L-homocysteine exchange
   S-adenosyl-L-homocysteine [extracellular space] <=> S-adenosyl-L-homocysteine [cytosol]

39. Transporteoxaloacetate exchange
   oxaloacetate [extracellular space] <=> oxaloacetate [cytosol]

40. Transportephosphate exchange
   phosphate [extracellular space] <=> phosphate [cytosol]

41. TransporteL-arginine exchange
   L-arginine [extracellular space] <=> L-arginine [cytosol]

42. Transportestearate exchange
   stearate [extracellular space] <=> stearate [cytosol]

43. TransporteL-alanine exchange
   L-alanine [extracellular space] <=> L-alanine [cytosol]

44. Transportehydrogencarbonate exchange
   hydrogencarbonate [extracellular space] <=> hydrogencarbonate [cytosol]

45. Transportemyo-inositol exchange
   myo-inositol [extracellular space] <=> myo-inositol [cytosol]

46. TransporteL-leucine exchange
   L-leucine [extracellular space] <=> L-leucine [cytosol]